NT5052 (franciscozorrilla/melanie_screen_GEMs): Tyrosine, Tryptophan, and Phenylalanine Metabolism
Organism: an organism or community that the file does not name
24 reactions and 26 genes.
The model file names no subsystems; reactions are grouped by the subsystem or pathway that their identifiers have in BiGG, VMH, KEGG or MetaCyc, so a group may be only a fragment of its pathway.

- D-Erythrose 4-phosphate + H2O + Phosphoenolpyruvate → 2-Dehydro-3-deoxy-D-arabino-heptonate 7-phosphate + Phosphate in the cytosol. 3-deoxy-D-arabino-heptulosonate 7-phosphate synthetase (EC 2.5.1.54), encoded by NZ_JADNLF010000002_1_104.
- 2-Dehydro-3-deoxy-D-arabino-heptonate 7-phosphate → 3-Dehydroquinate + Phosphate in the cytosol. 3-dehydroquinate synthase (EC 4.2.3.4), encoded by NZ_JADNLF010000005_1_172 or NZ_JADNLF010000007_1_50.
- 3-Dehydroquinate → 3-Dehydroshikimate + H2O in the cytosol. 3-dehydroquinate dehydratase, irreversible (EC 4.2.1.10), encoded by NZ_JADNLF010000001_1_230.
- 3-Dehydroshikimate + H+ + Nicotinamide adenine dinucleotide phosphate - reduced ⇌ Nicotinamide adenine dinucleotide phosphate + Shikimate in the cytosol. Shikimate dehydrogenase (EC 1.1.1.282), encoded by NZ_JADNLF010000002_1_179.
- ATP + Shikimate → ADP + H+ + Shikimate 5-phosphate in the cytosol. Shikimate kinase (EC 2.7.1.71), encoded by NZ_JADNLF010000005_1_172.
- Phosphoenolpyruvate + Shikimate 5-phosphate ⇌ 5-O-(1-Carboxyvinyl)-3-phosphoshikimate + Phosphate in the cytosol. 3-phosphoshikimate 1-carboxyvinyltransferase (EC 2.5.1.19), encoded by NZ_JADNLF010000007_1_40.
- 5-O-(1-Carboxyvinyl)-3-phosphoshikimate → Chorismate + Phosphate in the cytosol. Chorismate synthase (EC 4.2.3.5), encoded by NZ_JADNLF010000010_1_7.
- Chorismate + L-Glutamine → Anthranilate + L-Glutamate + H+ + Pyruvate in the cytosol. Anthranilate synthase (EC 4.1.3.27), encoded by NZ_JADNLF010000007_1_43 or NZ_JADNLF010000011_1_6 or NZ_JADNLF010000011_1_7 or NZ_JADNLF010000011_1_8 or (NZ_JADNLF010000011_1_6 and NZ_JADNLF010000011_1_7).
- Anthranilate + 5-Phospho-alpha-D-ribose 1-diphosphate → Diphosphate + N-(5-Phospho-D-ribosyl)anthranilate in the cytosol. Anthranilate phosphoribosyltransferase (EC 2.4.2.18), encoded by NZ_JADNLF010000011_1_6 or NZ_JADNLF010000011_1_8.
- N-(5-Phospho-D-ribosyl)anthranilate → 1-(2-Carboxyphenylamino)-1-deoxy-D-ribulose 5-phosphate in the cytosol. Phosphoribosylanthranilate isomerase (irreversible) (EC 5.3.1.24), encoded by NZ_JADNLF010000011_1_10.
- 1-(2-Carboxyphenylamino)-1-deoxy-D-ribulose 5-phosphate + H+ → C'-(3-Indolyl)-glycerol 3-phosphate + CO2 + H2O in the cytosol. Indole-3-glycerol-phosphate synthase (EC 4.1.1.48), encoded by NZ_JADNLF010000011_1_9.
- C'-(3-Indolyl)-glycerol 3-phosphate + L-Serine → Glyceraldehyde 3-phosphate + H2O + L-Tryptophan in the cytosol. Tryptophan synthase (indoleglycerol phosphate) (EC 4.2.1.20), encoded by NZ_JADNLF010000011_1_11 or (NZ_JADNLF010000006_1_208 and NZ_JADNLF010000011_1_11) or (NZ_JADNLF010000006_1_208 and NZ_JADNLF010000011_1_5) or (NZ_JADNLF010000011_1_11 and NZ_JADNLF010000011_1_5).
- H2O + L-Tryptophan ⇌ Indole + Ammonium + Pyruvate in the cytosol. Tryptophanase (L-tryptophan) (EC 4.1.99.1), encoded by NZ_JADNLF010000013_1_83.
- Indole + L-Serine → H2O + L-Tryptophan in the cytosol. Tryptophan synthase (indole) (EC 4.2.1.20), encoded by NZ_JADNLF010000006_1_208 or NZ_JADNLF010000011_1_5.
- C'-(3-Indolyl)-glycerol 3-phosphate → Glyceraldehyde 3-phosphate + Indole in the cytosol. Tryptophan synthase (indoleglycerol phosphate) (EC 4.2.1.20), encoded by NZ_JADNLF010000011_1_11.
- 2-Oxoglutarate + L-Phenylalanine ⇌ L-Glutamate + Phenylpyruvate in the cytosol. Phenylalanine transaminase (EC 2.6.1.9), encoded by NZ_JADNLF010000002_1_105 or NZ_JADNLF010000009_1_158 or NZ_JADNLF010000014_1_106.
- 2-Oxoglutarate + L-Tyrosine ⇌ 3-(4-Hydroxyphenyl)pyruvate + L-Glutamate in the cytosol. Tyrosine transaminase (EC 2.6.1.1, 2.6.1.5, 2.6.1.57), encoded by NZ_JADNLF010000002_1_105 or NZ_JADNLF010000009_1_158 or NZ_JADNLF010000014_1_106.
- 3-(4-Hydroxyphenyl)pyruvate + Coenzyme A + Ferredoxin (oxidized form 4:2) ⇌ CO2 + H+ + 4 Hydroxyphenylacetyl CoA C29H42N7O18P3S + Ferredoxin (reduced form 4:2) in the cytosol. Indolepyruvate ferredoxin oxidoreductase (hydroxyphenylpyvurate), encoded by NZ_JADNLF010000004_1_105 or (NZ_JADNLF010000004_1_158 and NZ_JADNLF010000004_1_160 and NZ_JADNLF010000004_1_161).
- Coenzyme A + Phenylpyruvate + Ferredoxin (oxidized form 4:2) ⇌ CO2 + H+ + Phenylacetyl-CoA + Ferredoxin (reduced form 4:2) in the cytosol. Indolepyruvate ferredoxin oxidoreductase (phenylpyvurate), encoded by NZ_JADNLF010000004_1_105 or (NZ_JADNLF010000004_1_158 and NZ_JADNLF010000004_1_160 and NZ_JADNLF010000004_1_161).
- Coenzyme A + Indolepyruvate + Ferredoxin (oxidized form 4:2) ⇌ CO2 + H+ + Ferredoxin (reduced form 4:2) + S-2-(indol-3-yl)acetyl-CoA in the cytosol. Indolepyruvate ferredoxin oxidoreductase, encoded by NZ_JADNLF010000004_1_105 or (NZ_JADNLF010000004_1_158 and NZ_JADNLF010000004_1_160 and NZ_JADNLF010000004_1_161).
- Chorismate → Prephenate in the cytosol. Chorismate mutase (EC 5.4.99.5), encoded by NZ_JADNLF010000002_1_103 or NZ_JADNLF010000002_1_104 or NZ_JADNLF010000002_1_106.
- Nicotinamide adenine dinucleotide + Prephenate → 3-(4-Hydroxyphenyl)pyruvate + CO2 + Nicotinamide adenine dinucleotide - reduced in the cytosol. Prephenate dehydrogenase (EC 1.3.1.12), encoded by NZ_JADNLF010000002_1_103.
- H+ + Prephenate → CO2 + H2O + Phenylpyruvate in the cytosol. Prephenate dehydratase (EC 4.2.1.91), encoded by NZ_JADNLF010000002_1_106.
- H+ + Indolepyruvate ⇌ CO2 + Indole 3 acetaldehyde in the cytosol. Indole 3 pyruvate decarboxylase (EC 4.1.1.74), no gene assigned.

Genes: NZ_JADNLF010000011_1_6, NZ_JADNLF010000011_1_8, NZ_JADNLF010000007_1_43, NZ_JADNLF010000011_1_7, NZ_JADNLF010000002_1_103, NZ_JADNLF010000002_1_104, NZ_JADNLF010000002_1_106, NZ_JADNLF010000010_1_7, NZ_JADNLF010000005_1_172, NZ_JADNLF010000007_1_50, NZ_JADNLF010000001_1_230, NZ_JADNLF010000011_1_9, NZ_JADNLF010000004_1_105, NZ_JADNLF010000004_1_158, NZ_JADNLF010000004_1_160, NZ_JADNLF010000004_1_161, NZ_JADNLF010000002_1_105, NZ_JADNLF010000009_1_158, NZ_JADNLF010000014_1_106, NZ_JADNLF010000011_1_10, NZ_JADNLF010000007_1_40, NZ_JADNLF010000002_1_179, NZ_JADNLF010000013_1_83, NZ_JADNLF010000011_1_11, NZ_JADNLF010000006_1_208, NZ_JADNLF010000011_1_5